One subsystem of AGORA2 Salmonella enterica subsp enterica serovar Montevideo str 414877, a genome-scale metabolic model of Salmonella enterica subsp enterica serovar Montevideo str 414877, version 2.01: 4 reactions and 9 genes.

- NAD+ + All-trans-Retinol <=> H+ + NADH + All-trans-Retinal in the cytosol. Retinol Dehydrogenase (All-Trans) (EC 1.1.1.1, 1.1.1.105), encoded by SEEM877_RS34785 or WP_000864935.1 or SEEM877_RS38200 or SEEM877_RS39100 or WP_000152572.1. Rhea 21287; KEGG R02124; MetaNetX MNXR103439.
- All-trans-Retinol <=> 11-cis-retinol in the cytosol. Retinol Isomerase (11-Cis) (EC 5.2.1.7), encoded by WP_001216339.1. MetaNetX MNXR104002.
- Palmitoyl-CoA (n-C16:0CoA) + 11-cis-retinol <=> 11-Cis-Retinyl-Palmitate + CoA in the cytosol. Long-Chain-Alcohol O-Fatty-Acyltransferase (EC 2.3.1.75, 2.3.1.76, 2.3.1.135), encoded by WP_000582934.1 or SEEM877_RS27900 or WP_000086692.1. KEGG R08381.
- Acyl coenzyme A + All-trans-Retinol <=> Retinyl Ester + CoA + H+ in the cytosol. Acyl-CoA:retinol O-acyltransferase, encoded by WP_000582934.1 or WP_000086692.1 or SEEM877_RS27900.

Subsystem: Vitamin A metabolism